2702.464 (emmamglass/bacterialvaginosis_interactions): Lysine biosynthesis
Organism: Gardnerella vaginalis
4 reactions and 8 genes.
The model file names no subsystems; reactions are grouped by the subsystem or pathway that their identifiers have in BiGG, VMH, KEGG or MetaCyc, so a group may be only a fragment of its pathway.
Identifiers like smur:BWP33_05770 are KEGG genes, often of other species, which seem to stand in for this genome's matching genes.

- meso-2,6-Diaminopimelate + UDP-N-acetylmuramoyl-L-alanyl-D-glutamate + ATP -> UDP-N-acetylmuramoyl-L-alanyl-D-gamma-glutamyl-meso-2-6-diaminopimelate + Phosphate + ADP + H+ in the cytosol. Udp-N-Acetylmuramoyl-L-Alanyl-D-Glutamate:(L)-Meso-2,6-Diaminoheptanedioate Gamma-Ligase (Adp-Forming) (EC 6.3.2.13), encoded by smur:BWP33_05770 or mfi:DSM1535_2423 or blo:BL1356 or pacd:EGX94_09825.
- Ala-Ala + ATP + UDP-N-acetylmuramoyl-L-alanyl-D-gamma-glutamyl-meso-2-6-diaminopimelate <-> UDP-N-acetylmuramoyl-L-alanyl-D-glutamyl-6-carboxy-L-lysyl-D-alanyl- D-alanine + ADP + Phosphate + H+ in the cytosol. UDP-N-acetylmuramoyl-L-alanyl-D-glutamyl-meso-2,6-diaminopimeloyl-D-alanyl-D-alanine synthetase (EC 6.3.2.10, 6.3.2.15), encoded by slac:SKTS_14590 or gva:HMPREF0424_1105.
- N-Succinyl-L-2,6-diaminopimelate + H2O <-> LL-2,6-Diaminopimelate + Succinate in the cytosol. N-Succinyl-LL-2,6-diaminoheptanedioate amidohydrolase (EC 3.5.1.18), encoded by stv:V470_09210.
- N-acetyl-LL-2,6-diaminopimelate + 2-Oxoglutarate <-> L-2-Acetamido-6-oxopimelate + L-Glutamate in the cytosol. Acetyl-L,L-diaminopimelate aminotransferase (EC 2.6.1.-), encoded by sale:EPH95_01990.